AGORA2 Helicobacter pylori Hp P 11b: Xenobiotics metabolism
Organism: Helicobacter pylori Hp P 11b
18 reactions and 10 genes.
Reactions are grouped by the subsystem they have in other AGORA2 strains.

reaction | equation | compartment | EC | gene rule | PMID
alcophosphamide:NAD+ oxidoreductase | Aldophosphamide + H+ + NADH <-> Alcophosphamide + NAD+ | cytoplasm | - | AYS50_RS03775 or AYS50_RS07635 | -
2-carboxybenzaldehyde dehydrogenase | H2O + NAD+ + o-Formylbenzoic acid <-> 2 H+ + NADH + Phthalate | cytoplasm | - | WP_000860882.1 or AYS50_RS06435 | -
cis-3-Chloro-2-propene-1-ol:NAD+ oxidoreductase | cis-3-Chloro-2-propene-1-ol + NAD+ <-> cis-3-Chloroallyl aldehyde + H+ + NADH | cytoplasm | - | AYS50_RS07635 or AYS50_RS03775 | -
5-deoxy-5-fluorocytidine aminohydrolase | 5-Deoxy-5-fluorocytidine + H2O + H+ <-> 5-Deoxy-5-fluorouridine + Ammonium | cytoplasm | - | AYS50_RS03245 | -
formaldehyde:NAD+ oxidoreductase (mycothiol-formylating) | formaldehyde + Mycothiol + NAD+ <-> H+ + NADH + S-Formylmycothiol | cytoplasm | - | AYS50_RS06435 or WP_000860882.1 | -
ATP:guanidinoethyyl-methyl-phosphate phosphotransferase | ATP + Guanidinoethyl methyl phosphate <-> ADP + H+ + N-Phosphoguanidinoethyl methyl phosphate | cytoplasm | - | AYS50_RS02650 | -
Trichloroethanol:NAD+ Oxidoreductase | Chloral Hydrate + H+ + NADH -> Trichloroethanol + H2O + NAD+ | cytoplasm | 1.1.1.1 | AYS50_RS07635 or AYS50_RS03775 | -
4-Hydroxymethylsalicylaldehyde: NAD+ Oxidoreductase | 2-Hydroxy-4-hydroxymethyl-benzaldehyde + H2O + NAD+ <-> 4-Hydroxymethylsalicylate + 2 H+ + NADH | cytoplasm | - | AYS50_RS06435 or WP_000860882.1 | -
1-Hydroxy-2-naphthaldehyde: NAD+ Oxidoreductase | 1-Hydroxy-2-naphthaldehyde + H2O + NAD+ <-> 1-Hydroxy-2-naphthoate + 2 H+ + NADH | cytoplasm | - | WP_000860882.1 or AYS50_RS06435 | -
4-hydroxy-5-phenyltetrahydro-1,3-oxazin-2-one:NAD+ oxidoreductase | 4-Hydroxy-5-phenyltetrahydro-1,3-oxazin-2-one + NAD+ <-> 5-Phenyl-1,3-oxazinane-2,4-dione + H+ + NADH | cytoplasm | - | AYS50_RS03775 or AYS50_RS07635 | -
ATP:5-methyldeoxycytidine-5-phosphate phosphotransferase | ATP + Deoxy-5-methylcytidylate <-> 5-Methyldeoxycytidine diphosphate + ADP | cytoplasm | - | WP_001148063.1 | -
3-Methylsalicylaldehyde: NAD+ Oxidoreductase | H2O + 2-Hydroxy-3-methylbenzaldehyde + NAD+ <-> 3-Methylsalicylate + 2 H+ + NADH | cytoplasm | - | AYS50_RS06435 or WP_000860882.1 | -
1-Naphthaldehyde: NAD+ Oxidoreductase | 1-Naphthaldehyde + H2O + NAD+ <-> alpha-Naphthoic acid + 2 H+ + NADH | cytoplasm | - | WP_000860882.1 or AYS50_RS06435 | -
2-Naphthaldehyde: NAD+ Oxidoreductase | 2-Naphthaldehyde + H2O + NAD+ <-> beta-Naphthoic acid + 2 H+ + NADH | cytoplasm | - | AYS50_RS06435 or WP_000860882.1 | -
2-phenyl-1,3-propanediol monocarbamate:NAD+ oxidoreductase | 2-Phenyl-1,3-propanediol monocarbamate + NAD+ <-> 3-Carbamoyl-2-phenylpropionaldehyde + H+ + NADH | cytoplasm | - | AYS50_RS07635 or AYS50_RS03775 | -
trans-3-Chloro-2-propene-1-ol:NAD+ oxidoreductase | NAD+ + trans-3-Chloro-2-propene-1-ol <-> H+ + NADH + trans-3-Chloroallyl aldehyde | cytoplasm | - | AYS50_RS07635 or AYS50_RS03775 | -
6-thioinosine 5-monophosphate:NAD+ oxidoreductase | 6-Thioinosine 5-monophosphate + H2O + NAD+ <-> 6-Thioxanthine 5-monophosphate + H+ + NADH | cytoplasm | - | WP_001223733.1 | -
ATP:viomycin O-phosphotransferase | ATP + Viomycin <-> ADP + H+ + O-Phosphoviomycin | cytoplasm | - | AYS50_RS04330 or WP_001279261.1 | -

Genes: AYS50_RS03775, AYS50_RS07635, WP_000860882.1, AYS50_RS06435, AYS50_RS03245, AYS50_RS02650, WP_001148063.1, WP_001223733.1, AYS50_RS04330, WP_001279261.1